One subsystem of Halomonas_M9 (EnuhBlaise/Halomonas-elongata-Genome-Scale-Model), a genome-scale metabolic model of an organism or community that the file does not name: 101 reactions and 93 genes.
The model file names no subsystems; reactions are grouped by the subsystem or pathway that their identifiers have in BiGG, VMH, KEGG or MetaCyc, so a group may be only a fragment of its pathway.

1. 2-dehydro-D-gluconate reductase (NADH)
   H+ + NADH + 2-Dehydro-D-gluconate → D-Gluconate + NAD+  (cytosol)
   Genes: fig_6666666_879901_peg_864

2. Gluconokinase, EC 2.7.1.12
   ATP + D-Gluconate → 6-Phospho-D-gluconate + ADP + H+  (cytosol)
   Genes: fig_6666666_879901_peg_2541

3. 2-dehydro-D-gluconate reductase (NADPH), EC 1.1.1.215
   H+ + NADPH + 2-Dehydro-D-gluconate → D-Gluconate + NADP+  (cytosol)
   Genes: fig_6666666_879901_peg_864

4. 2hh24dd hydratase
   H2O + 2-Hydroxyhepta-2-4-dienedioate → 2,4-Dihydroxyhept-2-enedioate  (cytosol)

5. 2,4-dihydroxyhept-2-ene-1,7-dioic acid aldolase, EC 4.1.2.52
   2,4-Dihydroxyhept-2-enedioate → Pyruvate + Succinic semialdehyde  (cytosol)
   Genes: fig_6666666_879901_peg_3101

6. 2-dehydro-3-deoxy-6-phosphogalactonate aldolase, EC 4.1.2.55
   2-Dehydro-3-deoxy-D-galactonate 6-phosphate ⇌ Glyceraldehyde 3-phosphate + Pyruvate  (cytosol)
   Genes: fig_6666666_879901_peg_2539

7. Tagatose-bisphosphate aldolase, EC 4.1.2.40
   D-Tagatose 1,6-biphosphate ⇌ Dihydroxyacetone phosphate + Glyceraldehyde 3-phosphate  (cytosol)

8. Alkaline phosphatase, EC 3.1.3.2
   Dihydroxyacetone phosphate + H2O → Dihydroxyacetone + Phosphate  (cytosol)
   Genes: fig_6666666_879901_peg_1207

9. Dihydroxyacetone phosphotransferase, EC 2.7.1.121
   Dihydroxyacetone + Phosphoenolpyruvate → Dihydroxyacetone phosphate + Pyruvate  (cytosol)
   Genes: fig_6666666_879901_peg_1610 and fig_6666666_879901_peg_2955 and fig_6666666_879901_peg_2956

10. Glycerol-3-phosphate dehydrogenase (NADP), EC 1.1.1.94
   Glycerol 3-phosphate + NADP+ ⇌ Dihydroxyacetone phosphate + H+ + NADPH  (cytosol)
   Genes: fig_6666666_879901_peg_474

11. Methylisocitrate lyase, EC 4.1.3.30
   Methylisocitrate ⇌ Pyruvate + Succinate  (cytosol)
   Genes: fig_6666666_879901_peg_2920

12. 3-oxoacid CoA-transferase (Succinyl-CoA: 3-methylbutanoate)
   Succinyl-CoA + 3-Methylbutanoic acid ⇌ Succinate + Isovaleryl-CoA  (cytosol)

13. 4-methyl-2-oxopentaoate dehydrogenase (ferredoxin)
   4-Methyl-2-oxopentanoate + CoA + Ferredoxin (oxidized form 4:2) ⇌ CO2 + H+ + Isovaleryl-CoA + Ferredoxin (reduced form 4:2)  (cytosol)

14. Arabinose-5-phosphate isomerase, EC 5.3.1.13
   D-Ribulose 5-phosphate ⇌ D-Arabinose 5-phosphate  (cytosol)
   Genes: fig_6666666_879901_peg_3076 or fig_6666666_879901_peg_3663

15. Alpha-amylase
   1,4-alpha-D-glucan → Maltohexaose  (cytosol)

16. Maltodextrin glucosidase (maltohexaose), EC 3.2.1.20
   H2O + Maltohexaose → D-Glucose + Maltopentaose  (cytosol)
   Genes: fig_6666666_879901_peg_2649

17. Maltodextrin glucosidase (maltopentaose), EC 3.2.1.74
   H2O + Maltopentaose → D-Glucose + Maltotetraose  (cytosol)
   Genes: fig_6666666_879901_peg_2649

18. Maltodextrin glucosidase (maltotetraose)
   H2O + Maltotetraose → D-Glucose + Maltotriose  (cytosol)
   Genes: fig_6666666_879901_peg_2649

19. Maltodextrin glucosidase (maltotriose), EC 3.2.1.20
   H2O + Maltotriose → D-Glucose + Maltose  (cytosol)
   Genes: fig_6666666_879901_peg_2649

20. Acetyl-CoA:acetoacetyl-CoA transferase, EC 2.8.3.8
   Acetoacetate + Acetyl-CoA → Acetoacetyl-CoA + Acetate  (cytosol)
   Genes: fig_6666666_879901_peg_3267

21. N-acetylmuramate 6-phosphate hydrolase, EC 4.2.1.126
   N-acetylmuramate 6-phosphate + H2O → N-Acetyl-D-glucosamine 6-phosphate + D-Lactate  (cytosol)

22. N-acetylmannosamine 6-phosphate epimerase, EC 5.1.3.9
   N-Acetyl-D-mannosamine 6-phosphate ⇌ N-Acetyl-D-glucosamine 6-phosphate  (cytosol)

23. Adenosine hydrolase, EC 3.2.2.8
   Adenosine + H2O → Adenine + D-Ribose  (cytosol)
   Genes: fig_6666666_879901_peg_164

24. Ribokinase, EC 2.7.1.15
   ATP + D-Ribose → ADP + H+ + Alpha-D-Ribose 5-phosphate  (cytosol)
   Genes: fig_6666666_879901_peg_165

25. Phosphopentomutase, EC 5.4.2, 5.4.2.2, 5.4.2.7
   Alpha-D-Ribose 1-phosphate ⇌ Alpha-D-Ribose 5-phosphate  (cytosol)
   Genes: fig_6666666_879901_peg_2211

26. Alcohol dehydrogenase (glycerol), EC 1.1.1.72
   D-Glyceraldehyde + H+ + NADH ⇌ Glycerol + NAD+  (cytosol)
   Genes: fig_6666666_879901_peg_1223 or fig_6666666_879901_peg_428

27. Glycerol kinase, EC 2.7.1.30
   ATP + Glycerol → ADP + Glycerol 3-phosphate + H+  (cytosol)
   Genes: fig_6666666_879901_peg_13

28. Alcohol dehydrogenase (butanol), EC 1.1.1, 1.1.1.-
   NAD+ + Butanol ⇌ Butanal + H+ + NADH  (cytosol)
   Genes: fig_6666666_879901_peg_1223

29. Aldehyde dehydrogenase (butanal, NAD)
   Butanal + H2O + NAD+ → Butyrate (n-C4:0) + 2 H+ + NADH  (cytosol)
   Genes: fig_6666666_879901_peg_3013

30. Acetyl-CoA:butyrate-CoA transferase, EC 2.8.3.8
   Acetyl-CoA + Butyrate (n-C4:0) → Acetate + Butanoyl-CoA  (cytosol)
   Genes: fig_6666666_879901_peg_2884 or fig_6666666_879901_peg_3267

31. Fatty acid oxidation (Butanoyl-CoA )
   Butanoyl-CoA + FAD + H2O + NAD+ → Acetoacetyl-CoA + FADH2 + H+ + NADH  (cytosol)
   Genes: fig_6666666_879901_peg_3738

32. Aldehyde dehydrogenase (phenylacetaldehyde, NAD), EC 1.2.1.5
   H2O + NAD+ + Phenylacetaldehyde ⇌ 2 H+ + NADH + Phenylacetic acid  (cytosol)
   Genes: fig_6666666_879901_peg_1084 or fig_6666666_879901_peg_1484 or fig_6666666_879901_peg_484

33. Aldehyde dehydrogenase (propanal, NADP)
   H2O + NADP+ + Propanal → 2 H+ + NADPH + Propionate (n-C3:0)  (cytosol)
   Genes: fig_6666666_879901_peg_2631 or fig_6666666_879901_peg_957

34. Acetate-CoA ligase (ADP-forming), EC 6.2.1.13
   ATP + CoA + Propionate (n-C3:0) → ADP + Phosphate + Propanoyl-CoA  (cytosol)
   Genes: fig_6666666_879901_peg_2782

35. 2-methylcitrate synthase, EC 2.3.3.5
   H2O + Oxaloacetate + Propanoyl-CoA → 2-Methylcitrate + CoA + H+  (cytosol)
   Genes: fig_6666666_879901_peg_2919

36. 2-methylcitrate dehydratase, EC 4.2.1.79
   2-Methylcitrate → Cis-2-Methylaconitate + H2O  (cytosol)
   Genes: fig_6666666_879901_peg_2918

37. 2-methylisocitrate dehydratase, EC 4.2.1.99
   Cis-2-Methylaconitate + H2O ⇌ Methylisocitrate  (cytosol)
   Genes: fig_6666666_879901_peg_2298 or fig_6666666_879901_peg_388

38. Phosphate acetyltransferase, EC 2.3.1.8
   Phosphate + Propanoyl-CoA → CoA + Propanoyl phosphate  (cytosol)
   Genes: fig_6666666_879901_peg_2226

39. Propionate kinase, EC 2.7.2.15
   ADP + Propanoyl phosphate ⇌ ATP + Propionate (n-C3:0)  (cytosol)

40. Allantoate amidohydrolase, EC 3.5.3.9
   Allantoate + 2 H+ + 2 H2O → CO2 + 2 Ammonium + (-)-Ureidoglycolate  (cytosol)
   Genes: fig_6666666_879901_peg_573

41. N-acetyl-D-mannosamine kinase, EC 2.7.1.60
   N-Acetyl-D-mannosamine + ATP → N-Acetyl-D-mannosamine 6-phosphate + ADP + H+  (cytosol)
   Genes: fig_6666666_879901_peg_850

42. L-fucose isomerase, EC 5.3.1.3
   D Arabinose ⇌ D-Ribulose  (cytosol)
   Genes: fig_6666666_879901_peg_2469

43. L-arabinose isomerase, EC 5.3.1.4
   L-Arabinose ⇌ L-Ribulose  (cytosol)

44. L-ribulokinase (L-ribulose), EC 2.7.1.16
   ATP + L-Ribulose → ADP + H+ + L-Ribulose 5-phosphate  (cytosol)
   Genes: fig_6666666_879901_peg_1805

45. L-ribulose-phosphate 4-epimerase, EC 5.1.3.4
   L-Ribulose 5-phosphate ⇌ D-Xylulose 5-phosphate  (cytosol)
   Genes: fig_6666666_879901_peg_1090 or fig_6666666_879901_peg_99

46. Arginine deiminase, EC 3.5.3.6
   L-Arginine + H2O → L-Citrulline + Ammonium  (cytosol)
   Genes: fig_6666666_879901_peg_3913

47. 3,5-cyclic-nucleotide phosphodiesterase
   H2O + Cyclic diguanosine monophosphate → H+ + 5-Phosphoguanylyl(3->5)guanosine  (cytosol)
   Genes: fig_6666666_879901_peg_1544 or fig_6666666_879901_peg_2443 or fig_6666666_879901_peg_2588 or fig_6666666_879901_peg_4035

48. Cytidine hydrolase, EC 3.2.2.8
   Cytidine + H2O → Cytosine + D-Ribose  (cytosol)
   Genes: fig_6666666_879901_peg_164

49. Diacetylchitobiose-6-phosphate hydrolase
   Diacetylchitobiose-6-phosphate + H2O → N-Acetyl-D-glucosamine + N-Acetyl-D-glucosamine 6-phosphate  (cytosol)

50. Beta-fructofuranosidase, EC 3.2.1.26
   H2O + Sucrose 6-phosphate → D-Fructose + D-Glucose 6-phosphate  (cytosol)
   Genes: fig_6666666_879901_peg_3765

51. Hexokinase (D-fructose:ATP), EC 2.7.1.4
   ATP + D-Fructose → ADP + D-Fructose 6-phosphate + H+  (cytosol)
   Genes: fig_6666666_879901_peg_2706

52. Mannitol-1-phosphate 5-dehydrogenase, EC 1.1.1.17
   D-Mannitol 1-phosphate + NAD+ ⇌ D-Fructose 6-phosphate + H+ + NADH  (cytosol)

53. Phosphoglucomutase, EC 5.4.2.5
   D-Glucose 1-phosphate ⇌ D-Glucose 6-phosphate  (cytosol)
   Genes: fig_6666666_879901_peg_860 or fig_6666666_879901_peg_867

54. Formyl-CoA Transferase, EC 2.8.3.16
   Formyl-CoA + Oxalate ⇌ Formate + Oxalyl-CoA  (cytosol)
   Genes: fig_6666666_879901_peg_828

55. Fructose-1-phosphate kinase, EC 2.7.1.56
   ATP + D-Fructose 1-phosphate → ADP + D-Fructose 1,6-bisphosphate + H+  (cytosol)
   Genes: fig_6666666_879901_peg_2629

56. Glycerol-2-phosphate phosphatase, EC 3.1.3.19
   Glycerol 2-phosphate + H2O → Glycerol + Phosphate  (cytosol)
   Genes: fig_6666666_879901_peg_1408 or fig_6666666_879901_peg_2887

57. Galactarate dehydratase, EC 4.2.1.42
   D-Galactarate → 5-Dehydro-4-deoxy-D-glucarate + H2O  (cytosol)
   Genes: fig_6666666_879901_peg_482

58. 5-dehydro-4-deoxyglucarate aldolase, EC 4.1.2.20
   5-Dehydro-4-deoxy-D-glucarate → 2-Hydroxy-3-oxopropanoate + Pyruvate  (cytosol)
   Genes: fig_6666666_879901_peg_3101

59. Hydroxypyruvate isomerase, EC 5.3.1.22
   Hydroxypyruvate ⇌ 2-Hydroxy-3-oxopropanoate  (cytosol)
   Genes: fig_6666666_879901_peg_1165

60. Tartronate semialdehyde reductase, EC 1.1.1.60
   2-Hydroxy-3-oxopropanoate + H+ + NADH ⇌ (R)-Glycerate + NAD+  (cytosol)
   Genes: fig_6666666_879901_peg_1164 or fig_6666666_879901_peg_1485 or fig_6666666_879901_peg_1640

61. Galactonate dehydratase, EC 4.2.1.6
   D-Galactonate → 2-Dehydro-3-deoxy-D-galactonate + H2O  (cytosol)
   Genes: fig_6666666_879901_peg_2538 or fig_6666666_879901_peg_2539

62. 2-dehydro-3-deoxygalactonokinase, EC 2.7.1.58
   2-Dehydro-3-deoxy-D-galactonate + ATP → 2-Dehydro-3-deoxy-D-galactonate 6-phosphate + ADP + H+  (cytosol)
   Genes: fig_6666666_879901_peg_2540

63. Aldose-1-epimerase, EC 5.1.3.3
   Beta D-Galactose → D-Galactose  (periplasm)
   Genes: fig_6666666_879901_peg_1678

64. Glucarate dehydratase, EC 4.2.1.40
   D-Glucarate → 5-Dehydro-4-deoxy-D-glucarate + H2O  (cytosol)
   Genes: fig_6666666_879901_peg_483

65. Galactitol-1-phosphate dehydrogenase, EC 1.1.1.251, 1.1.1.
   Galactitol 1-phosphate + NAD+ ⇌ H+ + NADH + D-Tagatose 6-phosphate  (cytosol)
   Genes: fig_6666666_879901_peg_3980 or fig_6666666_879901_peg_843

66. Phosphofructokinase, EC 2.7.1.56
   ATP + D-Tagatose 6-phosphate → ADP + H+ + D-Tagatose 1,6-biphosphate  (cytosol)

67. Hydroxypyruvate reductase (NADH), EC 1.1.1.81
   H+ + Hydroxypyruvate + NADH → (R)-Glycerate + NAD+  (cytosol)
   Genes: fig_6666666_879901_peg_166 or fig_6666666_879901_peg_2660 or fig_6666666_879901_peg_864

68. Hydroxypyruvate reductase (NADPH), EC 1.1.1.81
   H+ + Hydroxypyruvate + NADPH → (R)-Glycerate + NADP+  (cytosol)
   Genes: fig_6666666_879901_peg_2660 or fig_6666666_879901_peg_864

69. Acetyl-CoA:hexanoate-CoA transferase, EC 2.8.3.8
   Acetyl-CoA + Hexanoate (n-C6:0) → Acetate + Hexanoyl-CoA (n-C6:0CoA)  (cytosol)
   Genes: fig_6666666_879901_peg_2884 or fig_6666666_879901_peg_3267

70. Ketoinositol reductase
   Myo-Inositol + NADP+ ⇌ H+ + NADPH + 2-Inosose  (cytosol)
   Genes: fig_6666666_879901_peg_3086

71. B-galactosidase, EC 3.2.1.23
   H2O + Lactose → D-Galactose + D-Glucose  (cytosol)
   Genes: fig_6666666_879901_peg_413

72. Galactokinase, EC 2.7.1.6
   ATP + D-Galactose ⇌ ADP + Alpha-D-Galactose 1-phosphate + H+  (cytosol)

73. UDPglucose--hexose-1-phosphate uridylyltransferase, EC 2.7.7.12
   Alpha-D-Galactose 1-phosphate + UDPglucose ⇌ D-Glucose 1-phosphate + UDPgalactose  (cytosol)

74. UDPglucose 4-epimerase, EC 5.1.3.2
   UDPglucose ⇌ UDPgalactose  (cytosol)
   Genes: fig_6666666_879901_peg_2750 or fig_6666666_879901_peg_490 or fig_6666666_879901_peg_597

75. Lactaldehyde dehydrogenase, EC 1.2.1.22
   H2O + L-Lactaldehyde + NAD+ → 2 H+ + L-Lactate + NADH  (cytosol)
   Genes: fig_6666666_879901_peg_3013 or fig_6666666_879901_peg_3100 or fig_6666666_879901_peg_3687 or fig_6666666_879901_peg_428

76. Lacaldehyde reductase (S-propane-1,2-diol forming), EC 1.1.1.77
   H+ + L-Lactaldehyde + NADH ⇌ (S)-Propane-1,2-diol + NAD+  (cytosol)

77. Malate decarboxylating oxidoreductase (decarboxylating), EC 1.1.1.83
   D-Malate + NAD+ → CO2 + NADH + Pyruvate  (cytosol)
   Genes: fig_6666666_879901_peg_1203

78. Mannonate oxidoreductase, EC 1.1.1.57
   D-Mannonate + NAD+ ⇌ D-Fructuronate + H+ + NADH  (cytosol)
   Genes: fig_6666666_879901_peg_847

79. Maltodextrin glucosidase (maltoheptaose), EC 3.2.1.20
   H2O + Maltoheptaose → D-Glucose + Maltohexaose  (cytosol)
   Genes: fig_6666666_879901_peg_2649

80. D-mannonate hydrolyase, EC 4.2.1.8
   D-Mannonate → 2-Dehydro-3-deoxy-D-gluconate + H2O  (cytosol)
   Genes: fig_6666666_879901_peg_848

81. Phosphoglycolate phosphatase, EC 3.1.3.18
   2-Phosphoglycolate + H2O → Glycolate + Phosphate  (cytosol)
   Genes: fig_6666666_879901_peg_339 or fig_6666666_879901_peg_520

82. Glycolate oxidase
   Glycolate + Ubiquinone-8 → Glyoxylate + Ubiquinol-8  (cytosol)
   Genes: fig_6666666_879901_peg_1182 or (fig_6666666_879901_peg_1182 and fig_6666666_879901_peg_1183) or (fig_6666666_879901_peg_1182 and fig_6666666_879901_peg_1183 and fig_6666666_879901_peg_1184)

83. Glycolate oxidase
   Glycolate + Menaquinone 8 → Glyoxylate + Menaquinol 8  (cytosol)
   Genes: fig_6666666_879901_peg_1182 or fig_6666666_879901_peg_3206 or (fig_6666666_879901_peg_1182 and fig_6666666_879901_peg_1183) or (fig_6666666_879901_peg_1182 and fig_6666666_879901_peg_1183 and fig_6666666_879901_peg_1184)

84. Glycolate oxidase
   2-Demethylmenaquinone 8 + Glycolate → 2-Demethylmenaquinol 8 + Glyoxylate  (cytosol)
   Genes: fig_6666666_879901_peg_1182 or (fig_6666666_879901_peg_1182 and fig_6666666_879901_peg_1183) or (fig_6666666_879901_peg_1182 and fig_6666666_879901_peg_1183 and fig_6666666_879901_peg_1184)

85. Phosphomannomutase, EC 5.4.2.8
   D-Mannose 1-phosphate ⇌ D-Mannose 6-phosphate  (cytosol)
   Genes: fig_6666666_879901_peg_2285

86. Phosphopentomutase 2 (deoxyribose), EC 5.4.2.7
   2-Deoxy-D-ribose 1-phosphate ⇌ 2-Deoxy-D-ribose 5-phosphate  (cytosol)
   Genes: fig_6666666_879901_peg_2211

87. Deoxyribose-phosphate aldolase, EC 4.1.2.4
   2-Deoxy-D-ribose 5-phosphate → Acetaldehyde + Glyceraldehyde 3-phosphate  (cytosol)
   Genes: fig_6666666_879901_peg_2213

88. Aldehyde dehydrogenase (acetaldehyde, NAD), EC 1.2.1.5
   Acetaldehyde + H2O + NAD+ → Acetate + 2 H+ + NADH  (cytosol)
   Genes: fig_6666666_879901_peg_1484 or fig_6666666_879901_peg_2631 or fig_6666666_879901_peg_3013 or fig_6666666_879901_peg_3225 or fig_6666666_879901_peg_3687 or fig_6666666_879901_peg_4076 or fig_6666666_879901_peg_566 or fig_6666666_879901_peg_582 or fig_6666666_879901_peg_957

89. Aldehyde dehydrogenase (acetaldehyde, NADP), EC 1.2.1.5
   Acetaldehyde + H2O + NADP+ → Acetate + 2 H+ + NADPH  (cytosol)
   Genes: fig_6666666_879901_peg_2631 or fig_6666666_879901_peg_957

90. Sucrose hydrolyzing enzyme, EC 3.2.1.48
   H2O + Sucrose → D-Fructose + D-Glucose  (cytosol)
   Genes: fig_6666666_879901_peg_2649 or fig_6666666_879901_peg_3765

91. Taurine dioxygenase, EC 1.14.11.17
   2-Oxoglutarate + O2 + Taurine → Aminoacetaldehyde + CO2 + H+ + Sulfite + Succinate  (cytosol)

92. Trehalose-6-phosphate hydrolase, EC 3.2.1.93
   H2O + Alpha,alpha'-Trehalose 6-phosphate → D-Glucose 6-phosphate + D-Glucose  (cytosol)

93. Alpha,alpha-trehalase, EC 3.2.1.28
   H2O + Trehalose → 2 D-Glucose  (cytosol)

94. UDP-D-glucuronate pyrophosphohydrolase (periplasm)
   H2O + UDP-D-glucuronate → D-Glucuronate 1-phosphate + 2 H+ + UMP  (periplasm)

95. Uridine hydrolase, EC 3.2.2.3
   H2O + Uridine → D-Ribose + Uracil  (cytosol)
   Genes: fig_6666666_879901_peg_164

96. Xylose isomerase, EC 5.3.1.5
   D-Xylose ⇌ D-Xylulose  (cytosol)

97. Xylulokinase, EC 2.7.1.17
   ATP + D-Xylulose → ADP + H+ + D-Xylulose 5-phosphate  (cytosol)
   Genes: fig_6666666_879901_peg_335 or fig_6666666_879901_peg_411

98. Gamma-glutamyl-gamma aminobutyric acid dehydrogenase, EC 1.2.1.-
   Gamma-glutamyl-gamma-butyraldehyde + H2O + NADP+ ⇌ Gamma-glutamyl-gamma aminobutyric acid + 2 H+ + NADPH  (cytosol)
   Genes: fig_6666666_879901_peg_3225 or fig_6666666_879901_peg_3687

99. Gamma-glutamyl-gamma-aminobutyric acid hydrolase, EC 3.5.1.94
   Gamma-glutamyl-gamma aminobutyric acid + H2O → 4-Aminobutanoate + L-Glutamate  (cytosol)
   Genes: fig_6666666_879901_peg_3689

100. Gamma glutamyl putrescine synthase, EC 6.3.1.11
   ATP + L-Glutamate + Putrescine → ADP + Gamma-glutamyl-putrescine + H+ + Phosphate  (cytosol)
   Genes: fig_6666666_879901_peg_3690

101. Gamma glutamyl putrescine oxidase
   Gamma-glutamyl-putrescine + H2O + O2 → Gamma-glutamyl-gamma-butyraldehyde + Hydrogen peroxide + Ammonium  (cytosol)
   Genes: fig_6666666_879901_peg_3700

Subsystem: Alternate Carbon Metabolism